Tyrosine metabolism in an organism or community that the file does not name
Subsystem of iMF217_v2 (mfondi/CDKL5_recombinant_production), a genome-scale metabolic model of an organism or community that the file does not name. It holds 4 reactions and 4 genes.
The model file names no subsystems; reactions are grouped by the subsystem or pathway that their identifiers have in BiGG, VMH, KEGG or MetaCyc, so a group may be only a fragment of its pathway.

reaction | equation | compartment | EC | gene rule | PMID
rxn03055: 5-carboxymethyl-2-hydroxymuconic-semialdehyde:NAD+ oxidoreductase | H2O + NAD + 5-Carboxymethyl-2-hydroxymuconic semialdehyde <=> NADH + 2 H+ + 5-Carboxymethyl-2-hydroxymuconate | cytosol | 1.1.1.312, 1.2.1.45, 1.2.1.60 | PSHA_RS10555 | -
rxn03040: 5-Carboxymethyl-2-hydroxymuconate | 5-Carboxymethyl-2-hydroxymuconate <=> 5-Carboxy-2-oxohept-3-enedioate | cytosol | 5.3.3.10 | PSHA_RS01630 | -
rxn02883 | H2O + 2-Oxohept-3-enedioate <=> 2,4-Dihydroxyhept-2-enedioate | cytosol | 4.2.1.- | PSHA_RS10565 | -
rxn01825: Homogentisate:oxygen 1,2-oxidoreductase (decyclizing) | O2 + Homogentisate <=> H+ + 4-Maleylacetoacetate | cytosol | 1.13.11.5 | PSHA_RS13965 | -

Genes: PSHA_RS10555, PSHA_RS01630, PSHA_RS10565, PSHA_RS13965